A KEGG organism pathway
Organism: Planococcus sp. MB-3u-03 (Prokaryotes > Bacteria > Bacilli > Planococcus)
Derived from the reference map by orthology, which does not show that the pathway is active here.

[Reaction sequence 1 (genes listed for only part of it)]
(1) 5-Phospho-alpha-D-ribose 1-diphosphate <=> 1-(5-Phospho-D-ribosyl)-ATP. 1-(5-Phospho-D-ribosyl)-ATP + Diphosphate <=> ATP + 5-Phospho-alpha-D-ribose 1-diphosphate (R01071, EC 2.4.2.17). Catalysed by ATP phosphoribosyltransferase: CW734_06930.
(2) 1-(5-Phospho-D-ribosyl)-ATP => Phosphoribosyl-AMP. Reaction R04035. No gene is listed for this step.
(3) Phosphoribosyl-AMP => 5-(5-Phospho-D-ribosylaminoformimino)-1-(5-phosphoribosyl)-imidazole-4-carboxamide. Reaction R04037. No gene is listed for this step.
(4) 5-(5-Phospho-D-ribosylaminoformimino)-1-(5-phosphoribosyl)-imidazole-4-carboxamide <=> N-(5'-Phospho-D-1'-ribulosylformimino)-5-amino-1-(5''-phospho-D-ribosyl)-4-imidazolecarboxamide (R04640, EC 5.3.1.16). Catalysed by phosphoribosylformimino-5-aminoimidazole carboxamide ribotide isomerase: hisA (CW734_06950).
(5) N-(5'-Phospho-D-1'-ribulosylformimino)-5-amino-1-(5''-phospho-D-ribosyl)-4-imidazolecarboxamide => D-erythro-1-(Imidazol-4-yl)glycerol 3-phosphate. N-(5'-Phospho-D-1'-ribulosylformimino)-5-amino-1-(5''-phospho-D-ribosyl)-4-imidazolecarboxamide + L-Glutamine <=> D-erythro-1-(Imidazol-4-yl)glycerol 3-phosphate + 1-(5'-Phosphoribosyl)-5-amino-4-imidazolecarboxamide + L-Glutamate (R04558, EC 4.3.2.10). Catalysed by imidazole glycerol-phosphate synthase subunit HisF: CW734_06955; imidazole glycerol-phosphate synthase subunit HisH: hisH (CW734_06945).
(6) D-erythro-1-(Imidazol-4-yl)glycerol 3-phosphate => 3-(Imidazol-4-yl)-2-oxopropyl phosphate. D-erythro-1-(Imidazol-4-yl)glycerol 3-phosphate <=> 3-(Imidazol-4-yl)-2-oxopropyl phosphate + H2O (R03457, EC 4.2.1.19). Catalysed by imidazoleglycerol-phosphate dehydratase: CW734_06940.
(7) 3-(Imidazol-4-yl)-2-oxopropyl phosphate <=> L-Histidinol phosphate. L-Histidinol phosphate + 2-Oxoglutarate <=> 3-(Imidazol-4-yl)-2-oxopropyl phosphate + L-Glutamate (R03243, EC 2.6.1.9). Catalysed by histidinol-phosphate aminotransferase: CW734_02595.
(8) L-Histidinol phosphate => L-Histidinol. L-Histidinol phosphate + H2O <=> L-Histidinol + Orthophosphate (R03013, EC 3.1.3.15). Catalysed by histidinol-phosphatase (PHP family): CW734_07870.
(9) L-Histidinol => L-Histidinal. L-Histidinol + NAD+ <=> L-Histidinal + NADH + H+ (R03012, EC 1.1.1.23). Catalysed by histidinol dehydrogenase: hisD (CW734_06935).
(10) L-Histidinal => L-Histidine. L-Histidinal + H2O + NAD+ <=> L-Histidine + NADH + H+ (R01163, EC 1.1.1.23). Catalysed by histidinol dehydrogenase: hisD.

[Further reactions]
  Imidazole-4-acetaldehyde => Imidazole-4-acetate. Imidazole-4-acetaldehyde + NAD+ + H2O <=> Imidazole-4-acetate + NADH + H+ (R04065, EC 1.2.1.3). Catalysed by aldehyde dehydrogenase (NAD+): CW734_04405, CW734_12100.

The pathway described above: Histidine metabolism - Planococcus sp. MB-3u-03
KEGG pathway plx00340
Class: Metabolism > Amino acid metabolism
